One subsystem of JX_bin_15_pep (JianfengLiu1/Biohydrogen_GEMs_iMeta), a genome-scale metabolic model of an organism or community that the file does not name: 8 reactions and 2 genes.
The model file names no subsystems; reactions are grouped by the subsystem or pathway that their identifiers have in BiGG, VMH, KEGG or MetaCyc, so a group may be only a fragment of its pathway.

1. NADH hydratase
   H2O + Nicotinamide adenine dinucleotide - reduced -> (R)-NADHX  (cytosol)
   Genes: JX_bin_15_GM000353 (can also be spontaneous)

2. NADHX epimerase
   Adenosine 5'-(3-{5-[(2S)-5-carbamoyl-2-hydroxy-3,4-dihydropyridin-1-yl]-5-deoxy-?-D-ribofuranosyl} dihydrogen diphosphate) <-> (R)-NADHX  (cytosol)
   Genes: JX_bin_15_GM001110

3. NADH hydratase
   H2O + Nicotinamide adenine dinucleotide - reduced -> Adenosine 5'-(3-{5-[(2S)-5-carbamoyl-2-hydroxy-3,4-dihydropyridin-1-yl]-5-deoxy-?-D-ribofuranosyl} dihydrogen diphosphate)  (cytosol)
   Genes: JX_bin_15_GM000353 (can also be spontaneous)

4. NADHX dehydratase
   ADP + Adenosine 5'-(3-{5-[(2S)-5-carbamoyl-2-hydroxy-3,4-dihydropyridin-1-yl]-5-deoxy-?-D-ribofuranosyl} dihydrogen diphosphate) -> AMP + H+ + Nicotinamide adenine dinucleotide - reduced + Phosphate  (cytosol)
   Genes: JX_bin_15_GM001110

5. NADPH hydratase
   H2O + Nicotinamide adenine dinucleotide phosphate - reduced -> (R)-NADPHX  (cytosol)
   Genes: JX_bin_15_GM000353 (can also be spontaneous)

6. NADPHX epimerase
   (R)-NADPHX <-> (S)-NADPHX  (cytosol)
   Genes: JX_bin_15_GM001110

7. NADPHX dehydratase
   ADP + (S)-NADPHX -> AMP + H+ + Nicotinamide adenine dinucleotide phosphate - reduced + Phosphate  (cytosol)
   Genes: JX_bin_15_GM001110

8. NADPH hydratase
   H2O + Nicotinamide adenine dinucleotide phosphate - reduced -> (S)-NADPHX  (cytosol)
   Genes: JX_bin_15_GM000353 (can also be spontaneous)

Genes: JX_bin_15_GM000353, JX_bin_15_GM001110

Subsystem: Metabolite Repair